Organism: Saccharomyces cerevisiae
Category: Metabolic

Description
The biosynthesis of cardiolipin (CL) begins in the endoplasmic reticulum. Glycerone phosphate interacts with an NADPH resulting in the release of NADP and glycerol 3-phosphate. Glycerol 3-phosphate reacts with glycerol-3-phosphate O-acyltransferase resulting in the release of 1-acyl-sn-glycerol 3-phosphate (lysophosphatidic acid or LysoPA). The resulting compound reacts with an acyl-CoA via lysophosphatidate acyltransferase, resulting in the release of a phosphatidic acid (PA or 1,2-diacyl-sn-glycerol 3-phosphate). Phosphatidic acid is transported to the mitochondrial outer membrane. Once in, it gets transported into the mitochondrial inner membrane. The phosphatidic acid reacts with cytidine triphosphate through a phosphatidate cytidyltransferase resulting in the release of a CDP-diacylglycerol (CDP-DG). The resulting compound reacts with a glycerol 3-phosphate through a CDP-diacylglycerol-glycerol-3-phosphate 3-phosphatidyltransferase resulting in the release of cytidine monophosphate and phosphatidylglycerophosphate (PGP). PGP reacts with phosphatidylglycerophosphatase GEP4 resulting in the release of phosphatidylglycerol (PG). PG reacts with a CDP-DG through a cardiolipin synthase resulting in the release of CL and cytidine monophosphate. Cardiolipin remodelling begins with the removal of an acyl chain to form 1-monolysocardiolipin (1-MLCL) via the lipase Cld1p. This is followed by the enzyme Taz1p transferring an acyl chain from a phospholipid (e.g. phosphatidylcholine) to reform cardiolipin.

Steps
1. Hydrogen Ion + Glycerone phosphate + NADPH => NADP + Glycerol 3-phosphate
2. (2E)-Hexadecenoyl-CoA + Glycerol 3-phosphate => Coenzyme A + 1-palmitoylglycerol 3-phosphate; catalyst: Glycerol-3-phosphate O-acyltransferase (GPT2, SCT1)
3. Palmityl-CoA + 1-palmitoylglycerol 3-phosphate => Coenzyme A + PA(10:0/10:0); catalyst: oleoyl-CoA: lysophosphatidate acyltransferase (LOA1, ALE1, TGL4, SLC1, TGL5)
4. Transport: PA(10:0/10:0) [Mitochondrial Outer Membrane] => PA(10:0/10:0) [Inner Membrane]; transporter: Ups1/Mdm35p heterodimer (UPS1, MDM35)
5. Transport: PA(10:0/10:0) [Endoplasmic Reticulum] => PA(10:0/10:0) [Mitochondrial Outer Membrane]; transporter: ERMES COMPLEX (MMM1, MDM12, MDM10, MDM34)
6. Cytidine triphosphate + Hydrogen Ion + PA(10:0/10:0) => CDP-DG(10:0/10:0) + Pyrophosphate; catalyst: Phosphatidate cytidylyltransferase (CDS1, TAM41); EC 2.7.7.41
7. CDP-DG(10:0/10:0) + Glycerol 3-phosphate => Cytidine monophosphate + PGP(10:0/10:0) + Hydrogen Ion; catalyst: CDP-diacylglycerol--glycerol-3-phosphate 3-phosphatidyltransferase (PGS1); EC 2.7.8.5
8. PGP(10:0/10:0) + Water => PG(10:0/10:0) + Phosphate; catalyst: Phosphatidylglycerophosphatase GEP4, mitochondrial (GEP4); EC 3.1.3.27
9. PG(10:0/10:0) + CDP-DG(23:1(11Z)/25:1(11Z)) => Cytidine monophosphate + Hydrogen Ion + CL(10:0/10:0/23:1(11Z)/25:1(11Z)); catalyst: Cardiolipin synthase (CMP-forming) (CRD1); EC 2.7.8.41
10. CL(10:0/10:0/23:1(11Z)/25:1(11Z)) => CL(10:0/10:0/23:1(11Z)/25:1(11Z)) (the change is not specified)
11. CL(10:0/10:0/23:1(11Z)/25:1(11Z)) => 1-MLCL(0:0/16:0/16:0/16:0); catalyst: lipase Cldp1 (CENPK1137D_3078)
12. 1-MLCL(0:0/16:0/16:0/16:0) => 2-MLCL(16:0/16:0/16:0/0:0)
13. 2-MLCL(16:0/16:0/16:0/0:0) => 2-MLCL(16:0/16:0/16:0/0:0) (the change is not specified)
14. 2-MLCL(16:0/16:0/16:0/0:0) => CL(10:0/10:0/23:1(11Z)/25:1(11Z)); catalyst: transacylase Taz1p (CENPK1137D_1833)

Proteins
Glycerol-3-phosphate O-acyltransferase 2 (GPT2, P36148); Glycerol-3-phosphate O-acyltransferase 1 (SCT1, P32784); acyl-CoA:lyso-phospholipid acyltransferase (ALE1, Q08548); Probable 1-acyl-sn-glycerol-3-phosphate acyltransferase (SLC1, P33333); Lipase 4 (TGL4, P36165); Lysophosphatidic acid:oleoyl-CoA acyltransferase 1 (LOA1, Q06508); Lipase 5 (TGL5, Q12043); CDP-diacylglycerol--glycerol-3-phosphate 3-phosphatidyltransferase (PGS1, P25578); Phosphatidate cytidylyltransferase, mitochondrial (TAM41, P53230); Phosphatidylglycerophosphatase GEP4, mitochondrial (GEP4, P38812); Protein UPS1, mitochondrial (UPS1, Q05776); Mitochondrial distribution and morphology protein 34 (MDM34, P53083); Phosphatidate cytidylyltransferase (CDS1, P38221); Mitochondrial distribution and morphology protein 35 (MDM35, O60200); Maintenance of mitochondrial morphology protein 1 (MMM1, P41800); Mitochondrial distribution and morphology protein 10 (MDM10, P18409); Mitochondrial distribution and morphology protein 12 (MDM12, Q92328); Cardiolipin synthase (CMP-forming) (CRD1, Q07560); lipase Cldp1 (CENPK1137D_3078, N1P9W4); transacylase Taz1p (CENPK1137D_1833, N1NWI7)

Metabolites
(2E)-Hexadecenoyl-CoA; 1-MLCL(0:0/16:0/16:0/16:0); 1-palmitoylglycerol 3-phosphate; 2-MLCL(16:0/16:0/16:0/0:0); CDP-DG(10:0/10:0); CDP-DG(23:1(11Z)/25:1(11Z)); CL(10:0/10:0/23:1(11Z)/25:1(11Z)); Coenzyme A; Cytidine monophosphate; Cytidine triphosphate; Glycerol 3-phosphate; Glycerone phosphate; Hydrogen Ion; NADP; NADPH; PA(10:0/10:0); PG(10:0/10:0); PGP(10:0/10:0); Palmityl-CoA; Phosphate; Pyrophosphate; Water

Pathway: Cardiolipin Biosynthesis CL(10:0/10:0/23:1(11Z)/25:1(11Z)) (SMP0002897, PW003695)